One subsystem of 264.27 (emmamglass/PATHGENN), a genome-scale metabolic model of Francisella tularensis subsp. novicida: 6 reactions and 9 genes.
The model file names no subsystems; reactions are grouped by the subsystem or pathway that their identifiers have in BiGG, VMH, KEGG or MetaCyc, so a group may be only a fragment of its pathway.
The model names genes by KEGG entries, such as psed:DM292_00360. These are probably homologs, not this organism's own genes.

reaction | equation | compartment | EC | gene rule | PMID
Undecaprenyl-diphosphate phosphohydrolase | Bactoprenyl diphosphate + H2O -> Undecaprenylphosphate + Phosphate + 2 H+ | cytosol | 3.6.1.27 | psed:DM292_00360 or bamb:BAPNAU_0750 or lyz:DCE79_17135 | -
Udpmurac(Oyl-L-Ala-D-Gamma-Glu-L-Lys-D-Ala-D-Ala):Undecaprenyl-Phosphate Phospho-N-Acetylmuramoyl-Pentapeptide-Transferase | UDPMurAc(oyl-L-Ala-D-gamma-Glu-L-Lys-D-Ala-D-Ala) + Undecaprenylphosphate <-> MurAc(oyl-L-Ala-D-gamma-Glu-L-Lys-D-Ala-D-Ala)-diphospho- undecaprenol + UMP | cytosol | 2.7.8.13 | ftn:FTN_0541 | -
Udp-N-Acetylmuramoyl-L-Alanyl-Gamma-D-Glutamyl-Meso-2,6-Diaminopimeloyl-D-Alanyl-D-Alanine:Undecaprenyl-Phosphate Phospho-N-Acetylmuramoyl-Pentapeptide-Transferase | Undecaprenylphosphate + UDP-N-acetylmuramoyl-L-alanyl-D-glutamyl-6-carboxy-L-lysyl-D-alanyl- D-alanine <-> Undecaprenyl-diphospho-N-acetylmuramoyl-L-alanyl-D-glutamyl-meso-2-6-diaminopimeloyl-D-alanyl-D-alanine + UMP | cytosol | 2.7.8.13 | ftn:FTN_0541 | -
Udp-N-Acetyl-D-Glucosamine:Undecaprenyl-Diphospho-N-Acetylmuramoyl-L-Alanyl-Gamma-D-Glutamyl-Meso-2,6-Diaminopimeloyl-D-Alanyl-D-Alanine 4-Beta-N-Acetylglucosaminlytransferase | Undecaprenyl-diphospho-N-acetylmuramoyl-L-alanyl-D-glutamyl-meso-2-6-diaminopimeloyl-D-alanyl-D-alanine + UDP-N-acetylglucosamine <-> Undecaprenyl-diphospho-N-acetylmuramoyl--N-acetylglucosamine-L-ala-D-glu-meso-2-6-diaminopimeloyl-D-ala-D-ala + UDP | cytosol | 2.4.1.227 | ftw:FTW_0608 or lxy:O159_16300 | -
Udp-N-Acetyl-D-Glucosamine:N-Acetyl-Alpha-D-Muramyl(Oyl-L-Ala-Gamma-D-Glu-L-Lys-D-Ala-D-Ala)-Diphosphoundecaprenol 4-Beta-N-Acetylglucosaminlytransferase | UDP-N-acetylglucosamine + MurAc(oyl-L-Ala-D-gamma-Glu-L-Lys-D-Ala-D-Ala)-diphospho- undecaprenol <-> Undecaprenyl-diphospho-N-acetylmuramoyl-(N-acetylglucosamine)-L-alanyl-gamma-D-glutamyl-L-lysyl-D-alanyl-D-alanine + UDP | cytosol | 2.4.1.227 | ftw:FTW_0608 or lxy:O159_16300 | -
Udp-N-Acetylmuramoyl-L-Alanyl-D-Glutamyl-L-Lysine:Alanyl-D-Alanine Ligase (Adp-Forming) | UDP-N-acetylmuramoyl-L-alanyl-D-glutamyl-L-lysine + ATP + Ala-Ala <-> UDP-N-acetylmuramoyl-L-alanyl-D-glutamyl-L-lysyl-D-alanyl-D-alanine + ADP + Phosphate + H+ | cytosol | 6.3.2.10 | net:Neut_0908 or halk:CUU95_12670 or ftu:FTT_0422 | -

Genes: psed:DM292_00360, bamb:BAPNAU_0750, lyz:DCE79_17135, net:Neut_0908, halk:CUU95_12670, ftu:FTT_0422, ftn:FTN_0541, ftw:FTW_0608, lxy:O159_16300

Subsystem: Peptidoglycan biosynthesis